Phosphotransferase system (PTS) - Bacillus cereus ATCC 10987
KEGG pathway bca02060
Organism: Bacillus cereus ATCC 10987 (Prokaryotes > Bacteria > Bacilli > Bacillus)
Derived from the reference map by orthology, which does not show that the pathway is active here.
Class: Environmental Information Processing > Membrane transport

[Interactions and regulation (reference wiring, genes placed by orthology)]
* ptsI activates ptsH by phosphorylation.
* ptsH activates BCE_5445 [crr], BCE_0554 [nagE], BCE_0914 [scrA], the complex of treB + BCE_5445 [crr], the complex of celB/BCE_2496 [celB] + celA/BCE_2495 [celA] + celC, the complex of BCE_2981 [ulaA] + BCE_2982 [ulaB] and ptsG by phosphorylation.
* BCE_5445 [crr] is linked to D-Glucose 6-phosphate (relation type not given).
* ptsG is linked to D-Glucose 6-phosphate (relation type not given).
* BCE_0554 [nagE] is linked to N-Acetyl-D-glucosamine 6-phosphate (relation type not given).
* BCE_5445 [crr] is linked to Maltose 6'-phosphate/D-Glucose 6-phosphate (relation type not given).
* BCE_0914 [scrA] is linked to Sucrose 6-phosphate (relation type not given).
* BCE_5445 [crr] is linked to Arbutin 6-phosphate/Salicin 6-phosphate/6-Phospho-beta-D-glucosyl-(1,4)-D-glucose (relation type not given).
* BCE_5445 [crr] is linked to N-Acetylmuramic acid 6-phosphate (relation type not given).
* The complex of treB + BCE_5445 [crr] is linked to alpha,alpha'-Trehalose 6-phosphate (relation type not given).
* The complex of BCE_2981 [ulaA] + BCE_2982 [ulaB] is linked to L-Ascorbate 6-phosphate (relation type not given).
* The complex of celB/BCE_2496 [celB] + celA/BCE_2495 [celA] + celC is linked to N,N'-Diacetylchitobiose 6'-phosphate/6-Phospho-beta-D-glucosyl-(1,4)-D-glucose (relation type not given).
* ptsH activates BCE_3744 [fruA] by phosphorylation.
* D-Glucose is linked to BCE_5445 [crr] (relation type not given).
* fruB is linked to beta-D-Fructose 1,6-bisphosphate (relation type not given).
* N-Acetyl-D-glucosamine is linked to BCE_0554 [nagE] (relation type not given).
* Maltose/D-Glucose is linked to BCE_5445 [crr] (relation type not given).
* D-Glucose/D-Glucoside is linked to ptsG (relation type not given).
* Sucrose is linked to BCE_0914 [scrA] (relation type not given).
* Arbutin/Salicin/Cellobiose is linked to BCE_5445 [crr] (relation type not given).
* alpha,alpha-Trehalose is linked to the complex of treB + BCE_5445 [crr] (relation type not given).
* N-Acetylmuramate is linked to BCE_5445 [crr] (relation type not given).
* Ascorbate is linked to the complex of BCE_2981 [ulaA] + BCE_2982 [ulaB] (relation type not given).
* Cellobiose/Chitobiose is linked to the complex of celB/BCE_2496 [celB] + celA/BCE_2495 [celA] + celC (relation type not given).

[Genes]
* ptsI (BCE_4115): phosphoenolpyruvate-protein phosphotransferase [K08483; EC 2.7.3.9]
* ptsH (BCE_4116): phosphocarrier protein HPr [K02784]
* ptsG (BCE_4117): PTS system, glucose-specific IIABC component [K20118; EC 2.7.1.199]
* BCE_5445: PTS system, glucose-specific IIA component, putative [K02777; EC 2.7.1.-]
* BCE_0554: PTS system, N-acetylglucosamine-specific IIBC component, putative [K02804; EC 2.7.1.193]
* BCE_0482: PTS system, IIBC component [K20108; EC 2.7.1.208]
* BCE_0914: PTS system, sucrose-specific IIBC component [K02810; EC 2.7.1.211]
* treB (BCE_0699): PTS system, trehalose-specific IIBC component [K02819; EC 2.7.1.201]
* celC (BCE_0882): PTS system, cellobiose-specific IIA component [K02759; EC 2.7.1.196, 2.7.1.205]
* celC (BCE_5319): PTS system, cellobiose-specific IIA component [K02759; EC 2.7.1.196, 2.7.1.205]
* celC (BCE_5324): PTS system, cellobiose-specific IIA component [K02759; EC 2.7.1.196, 2.7.1.205]
* BCE_2495: PTS system, cellobiose-specific IIB component, putative [K02760; EC 2.7.1.196, 2.7.1.205]
* celA (BCE_0883): PTS system, cellobiose-specific IIB component [K02760; EC 2.7.1.196, 2.7.1.205]
* celA (BCE_5321): PTS system, cellobiose-specific IIB component [K02760; EC 2.7.1.196, 2.7.1.205]
* celA (BCE_5326): PTS system, cellobiose-specific IIB component [K02760; EC 2.7.1.196, 2.7.1.205]
* BCE_2496: PTS system, cellobiose-specific IIC component, putative [K02761]
* celB (BCE_0884): PTS system, cellobiose-specific IIC component [K02761]
* celB (BCE_5320): PTS system, cellobiose-specific IIC component [K02761]
* celB (BCE_5325): PTS system, cellobiose-specific IIC component [K02761]
* BCE_2982: PTS system, lactose/cellobiose specific IIB subunit [K02822; EC 2.7.1.194]
* BCE_2981: sugar-specific permease, SgaT/UlaA, putative [K03475]
* BCE_3744: PTS system, fructose-specific IIABC component [K02770; EC 2.7.1.202]
* fruB (BCE_3745): 1-phosphofructokinase [K00882; EC 2.7.1.56]
